ATLASmodel_new (apachecolab/GEM-Generation-Pipeline): Reactions with no subsystem (part 288 of 453)
Organism: an organism or community that the file does not name
133845 reactions.

81807. R78167
   Glycogen + Prunasin <=> Panose + Amygdalin

81808. R71162
   sn-Glycerol 3-phosphate + Amygdalin <=> Prunasin + alpha-D-Galactosyl-(1,1')-sn-glycerol 3-phosphate

81809. R71161
   sn-Glycerol 3-phosphate + Neolinustatin <=> alpha-D-Galactosyl-(1,1')-sn-glycerol 3-phosphate + Lotaustralin

81810. R71163
   sn-Glycerol 3-phosphate + Musennin <=> alpha-D-Galactosyl-(1,1')-sn-glycerol 3-phosphate + Desglucomusennin

81811. R71164
   sn-Glycerol 3-phosphate + Spinasaponin A <=> alpha-D-Galactosyl-(1,1')-sn-glycerol 3-phosphate + Oleanoic acid 3-O-glucuronide

81812. R71165
   sn-Glycerol 3-phosphate + Kalbreclasine <=> alpha-D-Galactosyl-(1,1')-sn-glycerol 3-phosphate + Narciclasine

81813. R71166
   sn-Glycerol 3-phosphate + Bougainvillein-r-I <=> alpha-D-Galactosyl-(1,1')-sn-glycerol 3-phosphate + Betanin

81814. R71169
   sn-Glycerol 3-phosphate + Decuroside III <=> alpha-D-Galactosyl-(1,1')-sn-glycerol 3-phosphate + Nodakenin

81815. R71172
   sn-Glycerol 3-phosphate + Avenacoside B <=> alpha-D-Galactosyl-(1,1')-sn-glycerol 3-phosphate + Avenacoside A

81816. R71173
   sn-Glycerol 3-phosphate + Deltonin <=> alpha-D-Galactosyl-(1,1')-sn-glycerol 3-phosphate + Yamogenin 3-O-neohesperidoside

81817. R71174
   sn-Glycerol 3-phosphate + Vernoflexuoside <=> alpha-D-Galactosyl-(1,1')-sn-glycerol 3-phosphate + Zaluzanin C

81818. R71176
   sn-Glycerol 3-phosphate + Geniposide <=> alpha-D-Galactosyl-(1,1')-sn-glycerol 3-phosphate + Genipin

81819. R71177
   sn-Glycerol 3-phosphate + Echinacoside <=> alpha-D-Galactosyl-(1,1')-sn-glycerol 3-phosphate + Verbascoside

81820. R71185
   sn-Glycerol 3-phosphate + 8-Epiiridodial glucoside <=> alpha-D-Galactosyl-(1,1')-sn-glycerol 3-phosphate + cis-trans-Nepetalactol

81821. R75854
   N-Acetyl-D-glucosamine + alpha-D-Galactosyl-(1,1')-sn-glycerol 3-phosphate <=> N-Acetyl-D-glucosamine 6-phosphate + 3-beta-D-Galactosyl-sn-glycerol

81822. R75810
   N-Acetyl-D-glucosamine + Erythrulose 1-phosphate <=> N-Acetyl-D-glucosamine 6-phosphate + D-Erythrulose

81823. R75818
   N-Acetyl-D-glucosamine + D-Erythrulose 4-phosphate <=> N-Acetyl-D-glucosamine 6-phosphate + D-Erythrulose

81824. R76022
   GMP + D-Erythrulose <=> Guanosine + Erythrulose 1-phosphate

81825. R76262
   GMP + Erythrulose 1-phosphate <=> GDP + D-Erythrulose

81826. R76023
   GMP + D-Erythrulose <=> Guanosine + D-Erythrulose 4-phosphate

81827. R76270
   GMP + D-Erythrulose 4-phosphate <=> GDP + D-Erythrulose

81828. R76503
   Glycolate + Erythrulose 1-phosphate <=> 2-Phosphoglycolate + D-Erythrulose

81829. R76511
   Glycolate + D-Erythrulose 4-phosphate <=> 2-Phosphoglycolate + D-Erythrulose

81830. R76861
   Diacylglycerol + Erythrulose 1-phosphate <=> Phosphatidate + D-Erythrulose

81831. R76870
   Diacylglycerol + D-Erythrulose 4-phosphate <=> Phosphatidate + D-Erythrulose

81832. R77174
   Hydroxypyruvate + Erythrulose 1-phosphate <=> D-Erythrulose + 3-Phosphonooxypyruvate

81833. R77182
   Hydroxypyruvate + D-Erythrulose 4-phosphate <=> D-Erythrulose + 3-Phosphonooxypyruvate

81834. R77375
   5'-Phosphomononucleotide + D-Erythrulose <=> Nucleoside + Erythrulose 1-phosphate

81835. R77615
   5'-Phosphomononucleotide + Erythrulose 1-phosphate <=> NDP + D-Erythrulose

81836. R77376
   5'-Phosphomononucleotide + D-Erythrulose <=> Nucleoside + D-Erythrulose 4-phosphate

81837. R77625
   5'-Phosphomononucleotide + D-Erythrulose 4-phosphate <=> NDP + D-Erythrulose

81838. R77957
   3'-Phosphooligonucleotide + D-Erythrulose <=> Erythrulose 1-phosphate + 3'-Phosphopolynucleotide

81839. R77958
   3'-Phosphooligonucleotide + D-Erythrulose <=> RNA + Erythrulose 1-phosphate

81840. R78667
   Cellobiose + Erythrulose 1-phosphate <=> D-Erythrulose + Maltose 6'-phosphate

81841. R77959
   3'-Phosphooligonucleotide + D-Erythrulose <=> 3'-Phosphopolynucleotide + D-Erythrulose 4-phosphate

81842. R77933
   3'-Phosphooligonucleotide + 3'-Deoxydihydrostreptomycin 6-phosphate <=> 3'-Phosphopolynucleotide + 3'-Deoxydihydrostreptomycin 3'alpha,6-bisphosphate

81843. R77937
   3'-Phosphooligonucleotide + Polyprenyl phosphate <=> Geranyl diphosphate + 3'-Phosphopolynucleotide

81844. R77943
   3'-Phosphooligonucleotide + Geraniol <=> Polyprenyl phosphate + 3'-Phosphopolynucleotide

81845. R77949
   3'-Phosphooligonucleotide + Phytol <=> 3'-Phosphopolynucleotide + Phytyl phosphate

81846. R76018
   GMP + Phytol <=> Guanosine + Phytyl phosphate

81847. R77371
   5'-Phosphomononucleotide + Phytol <=> Nucleoside + Phytyl phosphate

81848. R77950
   3'-Phosphooligonucleotide + Phytol <=> RNA + Phytyl phosphate

81849. R79697
   3-Phospho-D-glycerate + Phytol <=> D-Glycerate + Phytyl phosphate

81850. R80095
   D-Ribulose 5-phosphate + Phytol <=> Ribulose + Phytyl phosphate

81851. R81211
   dCMP + Phytyl phosphate <=> Deoxycytidine + Phytyl diphosphate

81852. R80617
   dADP + Phytol <=> Deoxyadenosine + Phytyl diphosphate

81853. R84829
   6-Phospho-D-gluconate + Phytyl phosphate <=> D-Gluconic acid + Phytyl diphosphate

81854. R82308
   D-Gluconic acid + 3-Dehydro-L-gulonate 6-phosphate <=> 6-Phospho-D-gluconate + 3-Dehydro-L-gulonate

81855. R82310
   D-Gluconic acid + (9S,10S)-10-Hydroxy-9-(phosphonooxy)octadecanoate <=> 6-Phospho-D-gluconate + (9R,10R)-Dihydroxyoctadecanoic acid

81856. R82312
   D-Gluconic acid + O-Phosphoseryl-tRNA(Sec) <=> 6-Phospho-D-gluconate + L-Seryl-tRNA(Ser)

81857. R80962
   Thymidine + O-Phosphoseryl-tRNA(Sec) <=> dTMP + L-Seryl-tRNA(Ser)

81858. R81313
   dCMP + L-Seryl-tRNA(Ser) <=> Deoxycytidine + O-Phosphoseryl-tRNA(Sec)

81859. R81386
   dCMP + O-Phosphoseryl-tRNA(Sec) <=> dCDP + L-Seryl-tRNA(Ser)

81860. R81617
   L-Sorbose + O-Phosphoseryl-tRNA(Sec) <=> L-Seryl-tRNA(Ser) + Fructose 1-phosphate(pyranose)

81861. R82605
   L-Homoserine + O-Phosphoseryl-tRNA(Sec) <=> O-Phospho-L-homoserine + L-Seryl-tRNA(Ser)

81862. R82804
   N-Acetylneuraminate + O-Phosphoseryl-tRNA(Sec) <=> L-Seryl-tRNA(Ser) + N-Acetylneuraminate 9-phosphate

81863. R83217
   D-Ribulose + O-Phosphoseryl-tRNA(Sec) <=> L-Seryl-tRNA(Ser) + L-Xylulose 1-phosphate

81864. R83432
   Pyridoxine + O-Phosphoseryl-tRNA(Sec) <=> Pyridoxine phosphate + L-Seryl-tRNA(Ser)

81865. R83868
   Sphingosine + O-Phosphoseryl-tRNA(Sec) <=> L-Seryl-tRNA(Ser) + Sphingosine 1-phosphate

81866. R84229
   D-Glucosamine + O-Phosphoseryl-tRNA(Sec) <=> D-Glucosamine 6-phosphate + L-Seryl-tRNA(Ser)

81867. R84421
   Deoxyguanosine + O-Phosphoseryl-tRNA(Sec) <=> dGMP + L-Seryl-tRNA(Ser)

81868. R84627
   Phosphatidylglycerol + O-Phosphoseryl-tRNA(Sec) <=> L-Seryl-tRNA(Ser) + Phosphatidylglycerophosphate

81869. R84926
   all-trans-Undecaprenyl phosphate + O-Phosphoseryl-tRNA(Sec) <=> L-Seryl-tRNA(Ser) + di-trans,poly-cis-Undecaprenyl diphosphate

81870. R85308
   5'-Phosphooligonucleotide + L-Seryl-tRNA(Ser) <=> 5'-Phospho-DNA + O-Phosphoseryl-tRNA(Sec)

81871. R85565
   D-Fructose 1,6-bisphosphate + L-Seryl-tRNA(Ser) <=> D-Fructose 1-phosphate + O-Phosphoseryl-tRNA(Sec)

81872. R85819
   dAMP + L-Seryl-tRNA(Ser) <=> Deoxyadenosine + O-Phosphoseryl-tRNA(Sec)

81873. R85892
   dAMP + O-Phosphoseryl-tRNA(Sec) <=> dADP + L-Seryl-tRNA(Ser)

81874. R80589
   dADP + Tuberculosinol <=> Deoxyadenosine + Halima-5(6),13-dien-15-yl diphosphate

81875. R86113
   dGDP + Tuberculosinol <=> Deoxyguanosine + Halima-5(6),13-dien-15-yl diphosphate

81876. R86654
   dTDP + Tuberculosinol <=> Thymidine + Halima-5(6),13-dien-15-yl diphosphate

81877. R90193
   NDP + Tuberculosinol <=> Nucleoside + Halima-5(6),13-dien-15-yl diphosphate

81878. R93994
   Dolichyl diphosphate + Tuberculosinol <=> Dolichol + Halima-5(6),13-dien-15-yl diphosphate

81879. R96079
   dCDP + Tuberculosinol <=> Deoxycytidine + Halima-5(6),13-dien-15-yl diphosphate

81880. R99659
   D-Ribose 5-diphosphate + Tuberculosinol <=> D-Ribose + Halima-5(6),13-dien-15-yl diphosphate

81881. R83207
   ADP-ribose + Tricalcium phosphate <=> ATP + Orthophosphate + D-Ribose

81882. R83253
   D-Ribulose + alpha-D-Ribose 1-phosphate <=> D-Ribose + L-Xylulose 1-phosphate

81883. R83522
   Pyridoxine + alpha-D-Ribose 1-phosphate <=> D-Ribose + Pyridoxine phosphate

81884. R83953
   Sphingosine + alpha-D-Ribose 1-phosphate <=> D-Ribose + Sphingosine 1-phosphate

81885. R84260
   D-Glucosamine + alpha-D-Ribose 1-phosphate <=> D-Ribose + D-Glucosamine 6-phosphate

81886. R84455
   Deoxyguanosine + alpha-D-Ribose 1-phosphate <=> D-Ribose + dGMP

81887. R84657
   Phosphatidylglycerol + alpha-D-Ribose 1-phosphate <=> D-Ribose + Phosphatidylglycerophosphate

81888. R84975
   all-trans-Undecaprenyl phosphate + alpha-D-Ribose 1-phosphate <=> D-Ribose + di-trans,poly-cis-Undecaprenyl diphosphate

81889. R85929
   dAMP + alpha-D-Ribose 1-phosphate <=> D-Ribose + dADP

81890. R85941
   dAMP + D-Ribose 5-diphosphate <=> D-Ribose + dATP

81891. R86179
   dGDP + alpha-D-Ribose 1-phosphate <=> D-Ribose + dGTP

81892. R86470
   dGMP + alpha-D-Ribose 1-phosphate <=> D-Ribose + dGDP

81893. R86482
   dGMP + D-Ribose 5-diphosphate <=> D-Ribose + dGTP

81894. R86718
   dTDP + alpha-D-Ribose 1-phosphate <=> D-Ribose + dTTP

81895. R87006
   dTMP + alpha-D-Ribose 1-phosphate <=> D-Ribose + dTDP

81896. R87018
   dTMP + D-Ribose 5-diphosphate <=> D-Ribose + dTTP

81897. R87399
   dUMP + alpha-D-Ribose 1-phosphate <=> D-Ribose + dUDP

81898. R81220
   dCMP + dUMP <=> Deoxycytidine + dUDP

81899. R81261
   dCMP + dUDP <=> dUTP + Deoxycytidine

81900. R80598
   dADP + dUMP <=> dUTP + Deoxyadenosine

81901. R81047
   Thymidine + dUTP <=> dTTP + Deoxyuridine

81902. R80378
   Nucleoside triphosphate + Thymidine <=> dTTP + Nucleoside

81903. R80597
   dADP + dTMP <=> dTTP + Deoxyadenosine

81904. R81046
   Thymidine + dCTP <=> dTTP + Deoxycytidine

81905. R81058
   Thymidine + Deoxynucleoside triphosphate <=> dTTP + Deoxynucleoside

81906. R78572
   Cellobiose + Deoxynucleoside 3'-phosphate <=> Deoxynucleoside + Maltose 6'-phosphate

81907. R78959
   Ethanolamine + Deoxyribonucleotide <=> Ethanolamine phosphate + Deoxynucleoside

81908. R79019
   Ethanolamine + Deoxynucleoside 3'-phosphate <=> Ethanolamine phosphate + Deoxynucleoside

81909. R79329
   N-Acylsphingosine + Deoxynucleoside 3'-phosphate <=> Deoxynucleoside + Ceramide 1-phosphate

81910. R79712
   3-Phospho-D-glycerate + Deoxynucleoside <=> D-Glycerate + Deoxyribonucleotide

81911. R79651
   3-Phospho-D-glycerate + Dihydrostreptomycin 6-phosphate <=> D-Glycerate + Dihydrostreptomycin 3'alpha,6-bisphosphate

81912. R79306
   N-Acylsphingosine + Dihydrostreptomycin 3'alpha,6-bisphosphate <=> Ceramide 1-phosphate + Dihydrostreptomycin 3'alpha-phosphate

81913. R79275
   N-Acylsphingosine + D-Mannitol 1-phosphate <=> Mannitol + Ceramide 1-phosphate

81914. R79277
   N-Acylsphingosine + 3'-UMP <=> Uridine + Ceramide 1-phosphate

81915. R79278
   N-Acylsphingosine + N-Acylneuraminate 9-phosphate <=> N-Acylneuraminate + Ceramide 1-phosphate

81916. R79284
   N-Acylsphingosine + Nicotinate D-ribonucleotide <=> Ceramide 1-phosphate + Nicotinate D-ribonucleoside

81917. R79289
   N-Acylsphingosine + L-Fuculose 1-phosphate <=> L-Rhamnulose + Ceramide 1-phosphate

81918. R79290
   N-Acylsphingosine + L-Histidinol phosphate <=> L-Histidinol + Ceramide 1-phosphate

81919. R79291
   N-Acylsphingosine + O-Phospho-L-homoserine <=> L-Homoserine + Ceramide 1-phosphate

81920. R79292
   N-Acylsphingosine + D-Arabinose 5-phosphate <=> Ceramide 1-phosphate + L-Arabinose

81921. R79293
   N-Acylsphingosine + Sphinganine 1-phosphate <=> Sphinganine + Ceramide 1-phosphate

81922. R79294
   N-Acylsphingosine + Streptidine 6-phosphate <=> Streptidine + Ceramide 1-phosphate

81923. R79295
   N-Acylsphingosine + Streptomycin 6-phosphate <=> Streptomycin + Ceramide 1-phosphate

81924. R79297
   N-Acylsphingosine + D-Ribose 1,5-bisphosphate <=> alpha-D-Ribose 1-phosphate + Ceramide 1-phosphate

81925. R79299
   N-Acylsphingosine + 1-Guanidino-1-deoxy-scyllo-inositol 4-phosphate <=> Ceramide 1-phosphate + 1-Guanidino-1-deoxy-scyllo-inositol

81926. R79301
   N-Acylsphingosine + Dihydrostreptomycin 6-phosphate <=> Dihydrostreptomycin + Ceramide 1-phosphate

81927. R79302
   N-Acylsphingosine + alpha-D-Glucose 1,6-bisphosphate <=> D-Glucose 6-phosphate + Ceramide 1-phosphate

81928. R79303
   N-Acylsphingosine + 2,3-Bisphospho-D-glycerate <=> 3-Phospho-D-glycerate + Ceramide 1-phosphate

81929. R79652
   3-Phospho-D-glycerate + Guanosine 3',5'-bis(diphosphate) <=> D-Glycerate + Guanosine 3'-diphosphate 5'-triphosphate

81930. R79653
   3-Phospho-D-glycerate + XDP <=> D-Glycerate + XTP

81931. R79658
   3-Phospho-D-glycerate + 4-Amino-5-hydroxymethyl-2-methylpyrimidine <=> D-Glycerate + 4-Amino-2-methyl-5-phosphomethylpyrimidine

81932. R79664
   3-Phospho-D-glycerate + dCMP <=> D-Glycerate + dCDP

81933. R79665
   3-Phospho-D-glycerate + L-Sorbose <=> D-Glycerate + Fructose 1-phosphate(pyranose)

81934. R79668
   3-Phospho-D-glycerate + L-Homoserine <=> D-Glycerate + O-Phospho-L-homoserine

81935. R79669
   3-Phospho-D-glycerate + Mannitol <=> D-Glycerate + D-Mannitol 1-phosphate

81936. R79670
   3-Phospho-D-glycerate + Reduced riboflavin <=> D-Glycerate + Reduced FMN|FMNH2|

81937. R77344
   5'-Phosphomononucleotide + Reduced riboflavin <=> Nucleoside + Reduced FMN|FMNH2|

81938. R77579
   5'-Phosphomononucleotide + Reduced FMN|FMNH2| <=> NDP + Reduced riboflavin

81939. R77510
   5'-Phosphomononucleotide + 3'-UMP <=> Uridine + NDP

81940. R77588
   5'-Phosphomononucleotide + Uridine 2'-phosphate <=> Uridine + NDP

81941. R77843
   3'-Phosphooligonucleotide + Uridine <=> RNA + UMP

81942. R72935
   UMP + 2-(alpha-D-Mannosyl)-3-phosphoglycerate <=> UDP + 2(alpha-D-Mannosyl)-D-glycerate

81943. R71681
   D-Fructose + 2-(alpha-D-Mannosyl)-3-phosphoglycerate <=> D-Fructose 1-phosphate + 2(alpha-D-Mannosyl)-D-glycerate

81944. R73950
   CDP + 2-(alpha-D-Mannosyl)-3-phosphoglycerate <=> CTP + 2(alpha-D-Mannosyl)-D-glycerate

81945. R82797
   CDP-diacylglycerol + Tricalcium phosphate <=> Orthophosphate + CTP + Diacylglycerol

81946. R76809
   Diacylglycerol + Dihydrostreptomycin 6,3''-bis-phosphate <=> Phosphatidate + Dihydrostreptomycin 3''-phosphate

81947. R76475
   Glycolate + Dihydrostreptomycin 6,3''-bis-phosphate <=> 2-Phosphoglycolate + Dihydrostreptomycin 3''-phosphate

81948. R76900
   Diacylglycerol + Dihydrostreptomycin 3''-phosphate <=> Phosphatidate + Dihydrostreptomycin

81949. R76810
   Diacylglycerol + N-Acetyl-D-glucosamine 1,6-bisphosphate <=> N-Acetyl-D-glucosamine 6-phosphate + Phosphatidate

81950. R75816
   N-Acetyl-D-glucosamine + Pyrimidine 5'-nucleotide <=> N-Acetyl-D-glucosamine 6-phosphate + Pyrimidine nucleoside

81951. R76039
   GMP + Pyrimidine nucleoside <=> Guanosine + Pyrimidine 5'-nucleotide

81952. R76268
   GMP + Pyrimidine 5'-nucleotide <=> GDP + Pyrimidine nucleoside

81953. R76509
   Glycolate + Pyrimidine 5'-nucleotide <=> 2-Phosphoglycolate + Pyrimidine nucleoside

81954. R76868
   Diacylglycerol + Pyrimidine 5'-nucleotide <=> Phosphatidate + Pyrimidine nucleoside

81955. R77180
   Hydroxypyruvate + Pyrimidine 5'-nucleotide <=> Pyrimidine nucleoside + 3-Phosphonooxypyruvate

81956. R77392
   5'-Phosphomononucleotide + Pyrimidine nucleoside <=> Nucleoside + Pyrimidine 5'-nucleotide

81957. R77623
   5'-Phosphomononucleotide + Pyrimidine 5'-nucleotide <=> NDP + Pyrimidine nucleoside

81958. R77991
   3'-Phosphooligonucleotide + Pyrimidine nucleoside <=> 3'-Phosphopolynucleotide + Pyrimidine 5'-nucleotide

81959. R77951
   3'-Phosphooligonucleotide + Salicin <=> 3'-Phosphopolynucleotide + Salicin 6-phosphate

81960. R77955
   3'-Phosphooligonucleotide + 1-Alkyl-sn-glycerol <=> 3'-Phosphopolynucleotide + 1-Alkyl-sn-glycero-3-phosphate

81961. R77967
   3'-Phosphooligonucleotide + N-((R)-Pantothenoyl)-L-cysteine <=> 3'-Phosphopolynucleotide + (R)-4'-Phosphopantothenoyl-L-cysteine

81962. R77969
   3'-Phosphooligonucleotide + Nebularine <=> 3'-Phosphopolynucleotide + Purine mononucleotide

81963. R77971
   3'-Phosphooligonucleotide + 2-Carboxy-D-arabinitol <=> 3'-Phosphopolynucleotide + 2-Carboxy-D-arabinitol 1-phosphate

81964. R77975
   3'-Phosphooligonucleotide + (5')ppPur-mRNA <=> 3'-Phosphopolynucleotide + 5'-Triphospho-[mRNA]

81965. R76031
   GMP + (5')ppPur-mRNA <=> Guanosine + 5'-Triphospho-[mRNA]

81966. R77384
   5'-Phosphomononucleotide + (5')ppPur-mRNA <=> Nucleoside + 5'-Triphospho-[mRNA]

81967. R77976
   3'-Phosphooligonucleotide + (5')ppPur-mRNA <=> RNA + 5'-Triphospho-[mRNA]

81968. R79710
   3-Phospho-D-glycerate + (5')ppPur-mRNA <=> D-Glycerate + 5'-Triphospho-[mRNA]

81969. R80108
   D-Ribulose 5-phosphate + (5')ppPur-mRNA <=> Ribulose + 5'-Triphospho-[mRNA]

81970. R81310
   dCMP + (5')ppPur-mRNA <=> Deoxycytidine + 5'-Triphospho-[mRNA]

81971. R84876
   6-Phospho-D-gluconate + (5')ppPur-mRNA <=> D-Gluconic acid + 5'-Triphospho-[mRNA]

81972. R85304
   5'-Phosphooligonucleotide + (5')ppPur-mRNA <=> 5'-Phospho-DNA + 5'-Triphospho-[mRNA]

81973. R85431
   D-Glucosamine 6-phosphate + (5')ppPur-mRNA <=> D-Glucosamine + 5'-Triphospho-[mRNA]

81974. R85562
   D-Fructose 1,6-bisphosphate + (5')ppPur-mRNA <=> D-Fructose 1-phosphate + 5'-Triphospho-[mRNA]

81975. R85686
   N-Acetyl-D-glucosamine 6-phosphate + (5')ppPur-mRNA <=> N-Acetyl-D-glucosamine + 5'-Triphospho-[mRNA]

81976. R75817
   N-Acetyl-D-glucosamine + 2'-Phosphoadenylylsulfate <=> Adenylyl sulfate + N-Acetyl-D-glucosamine 6-phosphate

81977. R76269
   GMP + 2'-Phosphoadenylylsulfate <=> GDP + Adenylyl sulfate

81978. R76510
   Glycolate + 2'-Phosphoadenylylsulfate <=> Adenylyl sulfate + 2-Phosphoglycolate

81979. R76869
   Diacylglycerol + 2'-Phosphoadenylylsulfate <=> Adenylyl sulfate + Phosphatidate

81980. R77181
   Hydroxypyruvate + 2'-Phosphoadenylylsulfate <=> Adenylyl sulfate + 3-Phosphonooxypyruvate

81981. R77624
   5'-Phosphomononucleotide + 2'-Phosphoadenylylsulfate <=> Adenylyl sulfate + NDP

81982. R78676
   Cellobiose + 2'-Phosphoadenylylsulfate <=> Adenylyl sulfate + Maltose 6'-phosphate

81983. R79081
   Ethanolamine + 2'-Phosphoadenylylsulfate <=> Adenylyl sulfate + Ethanolamine phosphate

81984. R79419
   N-Acylsphingosine + 2'-Phosphoadenylylsulfate <=> Adenylyl sulfate + Ceramide 1-phosphate

81985. R80912
   Adenosine + 2'-Phosphoadenylylsulfate <=> AMP + Adenylyl sulfate

81986. R80913
   Adenosine + 2'-Phosphoadenylylsulfate <=> Adenylyl sulfate + Adenosine 2'-phosphate

81987. R81112
   Thymidine + 2'-Phosphoadenylylsulfate <=> Adenylyl sulfate + dTMP

81988. R81534
   dCMP + 2'-Phosphoadenylylsulfate <=> Adenylyl sulfate + dCDP

81989. R81750
   L-Sorbose + 2'-Phosphoadenylylsulfate <=> Adenylyl sulfate + Fructose 1-phosphate(pyranose)

81990. R81961
   Pyridoxal + 2'-Phosphoadenylylsulfate <=> Pyridoxal phosphate + Adenylyl sulfate

81991. R81830
   Pyridoxal + Fructoselysine 6-phosphate <=> Pyridoxal phosphate + Fructoselysine

81992. R80964
   Thymidine + Fructoselysine 6-phosphate <=> dTMP + Fructoselysine

81993. R81197
   dCMP + Fructoselysine <=> Deoxycytidine + Fructoselysine 6-phosphate

81994. R81388
   dCMP + Fructoselysine 6-phosphate <=> dCDP + Fructoselysine

81995. R81619
   L-Sorbose + Fructoselysine 6-phosphate <=> Fructose 1-phosphate(pyranose) + Fructoselysine

81996. R82314
   D-Gluconic acid + Fructoselysine 6-phosphate <=> 6-Phospho-D-gluconate + Fructoselysine

81997. R82607
   L-Homoserine + Fructoselysine 6-phosphate <=> O-Phospho-L-homoserine + Fructoselysine

81998. R82806
   N-Acetylneuraminate + Fructoselysine 6-phosphate <=> N-Acetylneuraminate 9-phosphate + Fructoselysine

81999. R83219
   D-Ribulose + Fructoselysine 6-phosphate <=> L-Xylulose 1-phosphate + Fructoselysine

82000. R83438
   Pyridoxine + Fructoselysine 6-phosphate <=> Pyridoxine phosphate + Fructoselysine

82001. R83874
   Sphingosine + Fructoselysine 6-phosphate <=> Sphingosine 1-phosphate + Fructoselysine

82002. R84231
   D-Glucosamine + Fructoselysine 6-phosphate <=> D-Glucosamine 6-phosphate + Fructoselysine

82003. R84423
   Deoxyguanosine + Fructoselysine 6-phosphate <=> dGMP + Fructoselysine

82004. R84629
   Phosphatidylglycerol + Fructoselysine 6-phosphate <=> Phosphatidylglycerophosphate + Fructoselysine

82005. R84929
   all-trans-Undecaprenyl phosphate + Fructoselysine 6-phosphate <=> di-trans,poly-cis-Undecaprenyl diphosphate + Fructoselysine

82006. R85198
   5'-Phosphooligonucleotide + Fructoselysine <=> 5'-Phospho-DNA + Fructoselysine 6-phosphate

82007. R85463
   D-Fructose 1,6-bisphosphate + Fructoselysine <=> D-Fructose 1-phosphate + Fructoselysine 6-phosphate

82008. R85718
   dAMP + Fructoselysine <=> Deoxyadenosine + Fructoselysine 6-phosphate

82009. R85894
   dAMP + Fructoselysine 6-phosphate <=> dADP + Fructoselysine

82010. R86152
   dGDP + Fructoselysine 6-phosphate <=> dGTP + Fructoselysine

82011. R86437
   dGMP + Fructoselysine 6-phosphate <=> dGDP + Fructoselysine

82012. R86692
   dTDP + Fructoselysine 6-phosphate <=> dTTP + Fructoselysine

82013. R86975
   dTMP + Fructoselysine 6-phosphate <=> dTDP + Fructoselysine

82014. R87199
   dUMP + Fructoselysine <=> Deoxyuridine + Fructoselysine 6-phosphate

82015. R87369
   dUMP + Fructoselysine 6-phosphate <=> dUDP + Fructoselysine

82016. R81459
   dCMP + dUDP <=> dCTP + Deoxyuridine

82017. R80079
   D-Ribulose 5-phosphate + dCDP <=> dCTP + Ribulose

82018. R80014
   D-Ribulose 5-phosphate + Deoxyuridine <=> dUMP + Ribulose

82019. R77284
   5'-Phosphomononucleotide + Deoxyuridine <=> dUMP + Nucleoside

82020. R77768
   3'-Phosphooligonucleotide + Deoxyuridine <=> RNA + dUMP

82021. R78955
   Ethanolamine + dUMP <=> Ethanolamine phosphate + Deoxyuridine

82022. R78952
   Ethanolamine + dAMP <=> Ethanolamine phosphate + Deoxyadenosine

82023. R78956
   Ethanolamine + Sedoheptulose 1,7-bisphosphate <=> Ethanolamine phosphate + Sedoheptulose 1-phosphate

82024. R78957
   Ethanolamine + Sedoheptulose 1,7-bisphosphate <=> Ethanolamine phosphate + Sedoheptulose 7-phosphate

82025. R78961
   Ethanolamine + D-Mannitol 1-phosphate <=> Ethanolamine phosphate + Mannitol

82026. R78964
   Ethanolamine + 3'-UMP <=> Uridine + Ethanolamine phosphate

82027. R78620
   Cellobiose + Uridine 2'-phosphate <=> Uridine + Maltose 6'-phosphate

82028. R78570
   Cellobiose + beta-D-Fructose 2,6-bisphosphate <=> Maltose 6'-phosphate + beta-D-Fructose 2-phosphate

82029. R78571
   Cellobiose + 2-Deoxy-D-ribose 5-phosphate <=> Deoxyribose + Maltose 6'-phosphate

82030. R77948
   3'-Phosphooligonucleotide + Deoxyribose <=> RNA + 2-Deoxy-D-ribose 5-phosphate

82031. R77752
   3'-Phosphooligonucleotide + Phosphatidylglycerol <=> RNA + Phosphatidylglycerophosphate

82032. R77276
   5'-Phosphomononucleotide + Phosphatidylglycerol <=> Nucleoside + Phosphatidylglycerophosphate

82033. R77640
   5'-Phosphomononucleotide + Phosphatidylglycerophosphate <=> Phosphatidylglycerol + NDP

82034. R78697
   Cellobiose + Phosphatidylglycerophosphate <=> Phosphatidylglycerol + Maltose 6'-phosphate

82035. R78573
   Cellobiose + 1-Acyl-sn-glycerol 3-phosphate <=> 1-Acylglycerol + Maltose 6'-phosphate

82036. R77907
   3'-Phosphooligonucleotide + 1-Acylglycerol <=> RNA + 1-Acyl-sn-glycerol 3-phosphate

82037. R77770
   3'-Phosphooligonucleotide + Pyridoxamine <=> RNA + Pyridoxamine phosphate

82038. R77772
   3'-Phosphooligonucleotide + Sphingosine <=> RNA + Sphingosine 1-phosphate

82039. R76317
   GMP + Sphingosine 1-phosphate <=> GDP + Sphingosine

82040. R76552
   Glycolate + Sphingosine 1-phosphate <=> Sphingosine + 2-Phosphoglycolate

82041. R76954
   Diacylglycerol + Sphingosine 1-phosphate <=> Sphingosine + Phosphatidate

82042. R77223
   Hydroxypyruvate + Sphingosine 1-phosphate <=> Sphingosine + 3-Phosphonooxypyruvate

82043. R77175
   Hydroxypyruvate + Nucleoside 2'-phosphate <=> Nucleoside + 3-Phosphonooxypyruvate

82044. R77178
   Hydroxypyruvate + D-Erythritol 4-phosphate <=> Erythritol + 3-Phosphonooxypyruvate

82045. R77183
   Hydroxypyruvate + 3-(ADP)-2-phosphoglycerate <=> 3-(ADP)-glycerate + 3-Phosphonooxypyruvate

82046. R75819
   N-Acetyl-D-glucosamine + 3-(ADP)-2-phosphoglycerate <=> N-Acetyl-D-glucosamine 6-phosphate + 3-(ADP)-glycerate

82047. R76271
   GMP + 3-(ADP)-2-phosphoglycerate <=> GDP + 3-(ADP)-glycerate

82048. R76512
   Glycolate + 3-(ADP)-2-phosphoglycerate <=> 2-Phosphoglycolate + 3-(ADP)-glycerate

82049. R76871
   Diacylglycerol + 3-(ADP)-2-phosphoglycerate <=> Phosphatidate + 3-(ADP)-glycerate

82050. R77626
   5'-Phosphomononucleotide + 3-(ADP)-2-phosphoglycerate <=> NDP + 3-(ADP)-glycerate

82051. R78678
   Cellobiose + 3-(ADP)-2-phosphoglycerate <=> 3-(ADP)-glycerate + Maltose 6'-phosphate

82052. R79083
   Ethanolamine + 3-(ADP)-2-phosphoglycerate <=> Ethanolamine phosphate + 3-(ADP)-glycerate

82053. R79422
   N-Acylsphingosine + 3-(ADP)-2-phosphoglycerate <=> 3-(ADP)-glycerate + Ceramide 1-phosphate

82054. R79779
   3-Phospho-D-glycerate + 3''-Adenylylstreptomycin <=> Streptomycin + 3-(ADP)-glycerate

82055. R80915
   Adenosine + 3-(ADP)-2-phosphoglycerate <=> AMP + 3-(ADP)-glycerate

82056. R81114
   Thymidine + 3-(ADP)-2-phosphoglycerate <=> dTMP + 3-(ADP)-glycerate

82057. R81536
   dCMP + 3-(ADP)-2-phosphoglycerate <=> dCDP + 3-(ADP)-glycerate

82058. R81752
   L-Sorbose + 3-(ADP)-2-phosphoglycerate <=> 3-(ADP)-glycerate + Fructose 1-phosphate(pyranose)

82059. R81963
   Pyridoxal + 3-(ADP)-2-phosphoglycerate <=> Pyridoxal phosphate + 3-(ADP)-glycerate

82060. R81831
   Pyridoxal + (10S)-Juvenile hormone III diol phosphate <=> Pyridoxal phosphate + (10S)-Juvenile hormone III diol

82061. R80844
   Adenosine + (10S)-Juvenile hormone III diol phosphate <=> AMP + (10S)-Juvenile hormone III diol

82062. R80967
   Thymidine + (10S)-Juvenile hormone III diol phosphate <=> dTMP + (10S)-Juvenile hormone III diol

82063. R81390
   dCMP + (10S)-Juvenile hormone III diol phosphate <=> dCDP + (10S)-Juvenile hormone III diol

82064. R81620
   L-Sorbose + (10S)-Juvenile hormone III diol phosphate <=> Fructose 1-phosphate(pyranose) + (10S)-Juvenile hormone III diol

82065. R82211
   Riboflavin + (10S)-Juvenile hormone III diol phosphate <=> FMN + (10S)-Juvenile hormone III diol

82066. R82315
   D-Gluconic acid + (10S)-Juvenile hormone III diol phosphate <=> 6-Phospho-D-gluconate + (10S)-Juvenile hormone III diol

82067. R82501
   D-Glycerate + (10S)-Juvenile hormone III diol phosphate <=> 3-Phospho-D-glycerate + (10S)-Juvenile hormone III diol

82068. R82608
   L-Homoserine + (10S)-Juvenile hormone III diol phosphate <=> O-Phospho-L-homoserine + (10S)-Juvenile hormone III diol

82069. R82807
   N-Acetylneuraminate + (10S)-Juvenile hormone III diol phosphate <=> N-Acetylneuraminate 9-phosphate + (10S)-Juvenile hormone III diol

82070. R83002
   Inosine + (10S)-Juvenile hormone III diol phosphate <=> IMP + (10S)-Juvenile hormone III diol

82071. R77803
   3'-Phosphooligonucleotide + Inosine <=> RNA + IMP

82072. R83001
   Inosine + (9S,10S)-10-Hydroxy-9-(phosphonooxy)octadecanoate <=> IMP + (9R,10R)-Dihydroxyoctadecanoic acid

82073. R83003
   Inosine + Bluensidine 6-phosphate <=> IMP + Bluensidine

82074. R83004
   Inosine + 4-O-Phosphohygromycin B <=> IMP + Destomysin

82075. R83005
   Inosine + 4-O-Phospho-alpha-Kdo-(2->6)-lipid IVA <=> IMP + 3-Deoxy-D-manno-octulosonyl-lipid IV(A)

82076. R83006
   Inosine + 1-O-(2-Acetamido-2-deoxy-alpha-D-glucopyranosyl)-1D-myo-inositol 3-phosphate <=> IMP + 1-O-[2-(Acetylamino)-2-deoxy-alpha-D-glucopyranosyl]-D-myo-Inositol

82077. R83007
   Inosine + alpha-Maltose 1-phosphate <=> IMP + Cellobiose

82078. R83008
   Inosine + UDP-N-acetyl-alpha-D-glucosamine 3'-phosphate <=> UDP-N-acetyl-alpha-D-glucosamine|UDP-N-acetyl-D-glucosamine|UDP-N-acetylglucosamine| + IMP

82079. R83011
   Inosine + 5'-Phosphooligonucleotide <=> IMP + 5'-Phospho-DNA

82080. R83013
   Inosine + 3'-AMP <=> IMP + Adenosine

82081. R83014
   Inosine + 3'-UMP <=> IMP + Uridine

82082. R83016
   Inosine + Streptidine 6-phosphate <=> IMP + Streptidine

82083. R83017
   Inosine + Streptomycin 6-phosphate <=> IMP + Streptomycin

82084. R83019
   Inosine + 1-Guanidino-1-deoxy-scyllo-inositol 4-phosphate <=> IMP + 1-Guanidino-1-deoxy-scyllo-inositol

82085. R83021
   Inosine + Dihydrostreptomycin 6-phosphate <=> IMP + Dihydrostreptomycin

82086. R83023
   Inosine + alpha-D-Glucose 1,6-bisphosphate <=> D-Glucose 6-phosphate + IMP

82087. R83024
   Inosine + 2,3-Bisphospho-D-glycerate <=> IMP + 3-Phospho-D-glycerate

82088. R83026
   Inosine + Dihydrostreptomycin 3'alpha,6-bisphosphate <=> IMP + Dihydrostreptomycin 3'alpha-phosphate

82089. R83028
   Inosine + 1D-myo-Inositol 1,3,4,5,6-pentakisphosphate <=> IMP + 1D-myo-Inositol 1,3,4,5-tetrakisphosphate

82090. R80873
   Adenosine + 1D-myo-Inositol 1,3,4,5,6-pentakisphosphate <=> AMP + 1D-myo-Inositol 1,3,4,5-tetrakisphosphate

82091. R81041
   Thymidine + 1D-myo-Inositol 1,3,4,5,6-pentakisphosphate <=> dTMP + 1D-myo-Inositol 1,3,4,5-tetrakisphosphate

82092. R81067
   Thymidine + 1D-myo-Inositol 1,3,4,5-tetrakisphosphate <=> dTMP + 1D-myo-Inositol 1,3,4-trisphosphate

82093. R80885
   Adenosine + 1D-myo-Inositol 1,3,4-trisphosphate <=> AMP + D-myo-Inositol 1,3-bisphosphate

82094. R81071
   Thymidine + 1D-myo-Inositol 1,3,4-trisphosphate <=> dTMP + D-myo-Inositol 1,3-bisphosphate

82095. R81491
   dCMP + 1D-myo-Inositol 1,3,4-trisphosphate <=> dCDP + D-myo-Inositol 1,3-bisphosphate

82096. R81709
   L-Sorbose + 1D-myo-Inositol 1,3,4-trisphosphate <=> D-myo-Inositol 1,3-bisphosphate + Fructose 1-phosphate(pyranose)

82097. R81920
   Pyridoxal + 1D-myo-Inositol 1,3,4-trisphosphate <=> Pyridoxal phosphate + D-myo-Inositol 1,3-bisphosphate

82098. R81832
   Pyridoxal + N-Acetylmuramic acid 6-phosphate <=> Pyridoxal phosphate + N-Acetylmuramate

82099. R81833
   Pyridoxal + 2-O-(6-Phospho-alpha-mannosyl)-D-glycerate <=> Pyridoxal phosphate + 2(alpha-D-Mannosyl)-D-glycerate

82100. R81834
   Pyridoxal + Bluensidine 6-phosphate <=> Pyridoxal phosphate + Bluensidine

82101. R80845
   Adenosine + Bluensidine 6-phosphate <=> AMP + Bluensidine

82102. R80970
   Thymidine + Bluensidine 6-phosphate <=> dTMP + Bluensidine

82103. R81393
   dCMP + Bluensidine 6-phosphate <=> dCDP + Bluensidine

82104. R81623
   L-Sorbose + Bluensidine 6-phosphate <=> Fructose 1-phosphate(pyranose) + Bluensidine

82105. R82212
   Riboflavin + Bluensidine 6-phosphate <=> FMN + Bluensidine

82106. R82318
   D-Gluconic acid + Bluensidine 6-phosphate <=> 6-Phospho-D-gluconate + Bluensidine

82107. R82502
   D-Glycerate + Bluensidine 6-phosphate <=> 3-Phospho-D-glycerate + Bluensidine

82108. R82611
   L-Homoserine + Bluensidine 6-phosphate <=> O-Phospho-L-homoserine + Bluensidine

82109. R82810
   N-Acetylneuraminate + Bluensidine 6-phosphate <=> N-Acetylneuraminate 9-phosphate + Bluensidine

82110. R83104
   Uridine + Bluensidine 6-phosphate <=> UMP + Bluensidine

82111. R83102
   Uridine + (9S,10S)-10-Hydroxy-9-(phosphonooxy)octadecanoate <=> UMP + (9R,10R)-Dihydroxyoctadecanoic acid

82112. R83103
   Uridine + (10S)-Juvenile hormone III diol phosphate <=> UMP + (10S)-Juvenile hormone III diol

82113. R83105
   Uridine + 4-O-Phosphohygromycin B <=> UMP + Destomysin

82114. R83106
   Uridine + 4-O-Phospho-alpha-Kdo-(2->6)-lipid IVA <=> UMP + 3-Deoxy-D-manno-octulosonyl-lipid IV(A)

82115. R83107
   Uridine + 1-O-(2-Acetamido-2-deoxy-alpha-D-glucopyranosyl)-1D-myo-inositol 3-phosphate <=> UMP + 1-O-[2-(Acetylamino)-2-deoxy-alpha-D-glucopyranosyl]-D-myo-Inositol

82116. R83108
   Uridine + alpha-Maltose 1-phosphate <=> UMP + Cellobiose

82117. R83109
   Uridine + UDP-N-acetyl-alpha-D-glucosamine 3'-phosphate <=> UDP-N-acetyl-alpha-D-glucosamine|UDP-N-acetyl-D-glucosamine|UDP-N-acetylglucosamine| + UMP

82118. R83110
   Uridine + 3-O-Phospho-alpha-D-Man-(1->2)-alpha-D-Man-(1->2)-alpha-D-Man-(1->3)-alpha-D-Man-(1->3)-[alpha-D-Man-(1->2)-alpha-D-Man-(1->2)-alpha-D-Man-(1->3)-alpha-D-Man-(1->3)]n-alpha-D-Man-(1->3)-alpha-D-Man-(1->3)-alpha-D-GlcNAc-diphospho-ditrans,octacis-undecaprenol <=> UMP + alpha-D-Man-(1->2)-alpha-D-Man-(1->2)-alpha-D-Man-(1->3)-alpha-D-Man-(1->3)-[alpha-D-Man-(1->2)-alpha-D-Man-(1->2)-alpha-D-Man-(1->3)-alpha-D-Man-(1->3)]n-alpha-D-Man-(1->3)-alpha-D-Man-(1->3)-alpha-D-GlcNAc-diphospho-ditrans,octacis-undecaprenol

82119. R83112
   Uridine + 5'-Phosphooligonucleotide <=> UMP + 5'-Phospho-DNA

82120. R83115
   Uridine + 3'-AMP <=> UMP + Adenosine

82121. R83116
   3'-UMP <=> UMP

82122. R83118
   Uridine + Streptidine 6-phosphate <=> UMP + Streptidine

82123. R83119
   Uridine + Streptomycin 6-phosphate <=> UMP + Streptomycin

82124. R83121
   Uridine + 1-Guanidino-1-deoxy-scyllo-inositol 4-phosphate <=> UMP + 1-Guanidino-1-deoxy-scyllo-inositol

82125. R83123
   Uridine + Dihydrostreptomycin 6-phosphate <=> UMP + Dihydrostreptomycin

82126. R83126
   Uridine + alpha-D-Glucose 1,6-bisphosphate <=> D-Glucose 6-phosphate + UMP

82127. R83127
   Uridine + 2,3-Bisphospho-D-glycerate <=> UMP + 3-Phospho-D-glycerate

82128. R83129
   Uridine + Dihydrostreptomycin 3'alpha,6-bisphosphate <=> UMP + Dihydrostreptomycin 3'alpha-phosphate

82129. R83131
   Uridine + 1D-myo-Inositol 1,3,4,5,6-pentakisphosphate <=> UMP + 1D-myo-Inositol 1,3,4,5-tetrakisphosphate

82130. R83132
   Uridine + 1D-myo-Inositol 1,3,4,5,6-pentakisphosphate <=> UMP + 1D-myo-Inositol 1,3,4,6-tetrakisphosphate

82131. R83133
   Uridine + 1D-myo-Inositol 1,3,4,5,6-pentakisphosphate <=> UMP + 1D-myo-Inositol 3,4,5,6-tetrakisphosphate

82132. R83134
   Uridine + Myosin heavy-chain phosphate <=> UMP + Myosin heavy chain

82133. R83135
   Uridine + 1D-myo-Inositol 3,4,5,6-tetrakisphosphate <=> UMP + 1D-myo-Inositol 1,3,4-trisphosphate

82134. R83136
   Uridine + Adenosine 2'-phosphate <=> UMP + Adenosine

82135. R83137
   Uridine + Phytic acid <=> UMP + 1D-myo-Inositol 1,3,4,5,6-pentakisphosphate

82136. R83139
   Uridine + Deoxynucleoside 3'-phosphate <=> UMP + Deoxynucleoside

82137. R83140
   Uridine + 3'-Deoxydihydrostreptomycin 6-phosphate <=> UMP + 3'-Deoxydihydrostreptomycin

82138. R83141
   Uridine + 1D-myo-Inositol 1,3,4,5-tetrakisphosphate <=> UMP + 1D-myo-Inositol 1,3,4-trisphosphate

82139. R83142
   Uridine + 1D-myo-Inositol 1,3,4-trisphosphate <=> UMP + 1D-myo-Inositol 1,4-bisphosphate

82140. R83143
   Uridine + 1D-myo-Inositol 1,3,4-trisphosphate <=> UMP + D-myo-Inositol 1,3-bisphosphate

82141. R83144
   Uridine + 1D-myo-Inositol 1,3,4-trisphosphate <=> UMP + D-myo-Inositol 3,4-bisphosphate

82142. R83145
   Uridine + 3'-Ribonucleotide <=> UMP + Nucleoside

82143. R83146
   Uridine + Dihydrostreptomycin 6,3''-bis-phosphate <=> UMP + Dihydrostreptomycin 6-phosphate

82144. R83147
   Uridine + Dihydrostreptomycin 6,3''-bis-phosphate <=> UMP + Dihydrostreptomycin 3''-phosphate

82145. R83148
   Uridine + N-Acetyl-D-glucosamine 1,6-bisphosphate <=> UMP + N-Acetyl-D-glucosamine 6-phosphate

82146. R83149
   Uridine + L-Fucose 1-phosphate <=> UMP + L-Rhamnose

82147. R83150
   Uridine 2'-phosphate <=> UMP

82148. R83151
   Uridine + ADPribose 2'-phosphate <=> UMP + ADP-ribose

82149. R83152
   Uridine + Cytidine 2'-phosphate <=> UMP + Cytidine

82150. R83154
   Uridine + 1-Phospho-alpha-D-galacturonate <=> UMP + D-Glucuronate

82151. R83155
   Uridine + D-myo-Inositol 1,3-bisphosphate <=> UMP + Inositol 1-phosphate

82152. R83156
   Uridine + D-myo-Inositol 3,4-bisphosphate <=> UMP + Inositol 1-phosphate

82153. R83157
   Uridine + Shikimate 3-phosphate <=> UMP + Shikimate

82154. R83158
   Uridine + Streptamine phosphate <=> UMP + Streptamine

82155. R83159
   Uridine + (6S)-6beta-Hydroxy-1,4,5,6-tetrahydronicotinamide-adenine dinucleotide phosphate <=> UMP + (6S)-6beta-Hydroxy-1,4,5,6-tetrahydronicotinamide-adenine dinucleotide

82156. R83160
   Uridine + 2,3,2'3'-Tetrakis(3-hydroxytetradecanoyl)-D-glucosaminyl-1,6-beta-D-glucosamine 1,4'-bisphosphate <=> UMP + Lipid A disaccharide

82157. R83161
   Uridine + Kanamycin A 3'-phosphate <=> UMP + Kanamycin A

82158. R83162
   Uridine + 3-Phospho-D-erythronate <=> UMP + Threonate

82159. R83163
   Uridine + 5-Phosphonooxy-L-lysine <=> UMP + L-Hydroxylysine

82160. R83164
   Uridine + Nucleoside 2'-phosphate <=> UMP + Nucleoside

82161. R83165
   Uridine + Streptamine 4-phosphate <=> UMP + Streptamine

82162. R83166
   Uridine + 3'-Phosphopolynucleotide <=> tRNA + UMP

82163. R83167
   Uridine + 2'-Phosphoadenylylsulfate <=> UMP + Adenylyl sulfate

82164. R83168
   Uridine + 3-(ADP)-2-phosphoglycerate <=> UMP + 3-(ADP)-glycerate

82165. R83169
   Uridine + Streptomycin 3''-phosphate <=> UMP + Streptomycin

82166. R83170
   Uridine + alpha-D-Xylose 1-phosphate <=> UMP + D-Xylose

82167. R83171
   Uridine + D-Galactosamine 1-phosphate <=> UMP + D-Glucosamine

82168. R83172
   Uridine + Oleandomycin 2'-O-phosphate <=> UMP + Oleandomycin

82169. R83173
   Uridine + alpha-D-Glucose 3-phosphate <=> D-Glucose + UMP

82170. R83174
   Uridine + 2-Deoxystreptamine phospahte <=> UMP + 2-Deoxystreptamine

82171. R83175
   Uridine + Adenosine 2',5'-bisphosphate <=> AMP + UMP

82172. R83176
   Uridine + N-Acetyl-D-glucosamine 1-phosphate <=> UMP + N-Acetyl-D-glucosamine

82173. R83177
   Uridine + 2-Deoxystreptamine 4-phosphate <=> UMP + 2-Deoxystreptamine

82174. R83178
   Uridine + S-Methyl-5-thio-D-ribose 1-phosphate <=> UMP + 5-Methylthio-D-ribose

82175. R83179
   Uridine + Dihydrostreptomycin 3''-phosphate <=> UMP + Dihydrostreptomycin

82176. R83181
   Uridine + 1-Phosphatidyl-1D-myo-inositol 3-phosphate <=> UMP + 1-Phosphatidyl-D-myo-inositol

82177. R83182
   Uridine + 1D-myo-Inositol 1,3,4,6-tetrakisphosphate <=> UMP + 1D-myo-Inositol 1,3,4-trisphosphate

82178. R83183
   Uridine + Coenzyme B <=> UMP + 7-Mercaptoheptanoylthreonine

82179. R83184
   Uridine + 1-Phosphatidyl-D-myo-inositol 4,5-bisphosphate <=> UMP + 1-Phosphatidyl-1D-myo-inositol 4-phosphate

82180. R83185
   Uridine + 1-Phosphatidyl-D-myo-inositol 4,5-bisphosphate <=> UMP + 1-Phosphatidyl-1D-myo-inositol 3-phosphate

82181. R83186
   Uridine + 3'-Deoxydihydrostreptomycin 6,3''-bis-phosphate <=> UMP + 3'-Deoxydihydrostreptomycin 6-phosphate

82182. R83187
   Uridine + 3'-Deoxydihydrostreptomycin 6,3''-bis-phosphate <=> UMP + 3'-Deoxydihydrostreptomycin 3''-phosphate

82183. R83188
   Uridine + 3'-Deoxydihydrostreptomycin 3''-phosphate <=> UMP + 3'-Deoxydihydrostreptomycin

82184. R83189
   Uridine + 1D-1-Guanidino-3-amino-1,3-dideoxy-scyllo-inositol 4-phosphate <=> UMP + 1D-1-Guanidino-3-amino-1,3-dideoxy-scyllo-inositol